Oxidative Phosphorylation in Streptosporangium roseum DSM 43021
Subsystem of KBase model GCF_000024865.1, a genome-scale metabolic model of Streptosporangium roseum DSM 43021. It holds 12 reactions and 46 genes.
The model file names no subsystems; reactions are grouped by the subsystem or pathway that their identifiers have in BiGG, VMH, KEGG or MetaCyc, so a group may be only a fragment of its pathway.

1. hydrogenase (ubiquinone-8: 2 protons), EC 1.18.99.1
   2 H+ [cytosol] + H2 [cytosol] + Ubiquinone-8 [cytosol] -> 2 H+ [extracellular space] + Ubiquinol-8 [cytosol]
   Genes: (SROS_RS18530 and SROS_RS18525) or (SROS_RS32180 and SROS_RS22345 and SROS_RS42460 and SROS_RS22065 and SROS_RS15900 and SROS_RS38140)

2. succinate dehyrdogenase
   FADH2 + Ubiquinone-8 -> FAD + H+ + Ubiquinol-8  (cytosol)
   Genes: SROS_RS40875 and SROS_RS40835 and SROS_RS40880 and SROS_RS40840

3. quinone reductase, EC 1.6.5.2, 1.6.5.3
   NADH + H+ + 2-Demethylmenaquinone 8 -> NAD + 2-Demethylmenaquinol 8  (cytosol)
   Genes: SROS_RS23625 and SROS_RS24770 and SROS_RS15060 and SROS_RS41435 and SROS_RS26070

4. Glucose dehydrogenase (ubiquinone-8 as acceptor)
   H2O [cytosol] + D-Glucose [cytosol] + Ubiquinone-8 [extracellular space] -> H+ [cytosol] + GLCN [cytosol] + Ubiquinol-8 [extracellular space]
   Genes: SROS_RS00885

5. NAD(P) transhydrogenase, EC 1.6.1.1
   NADH [cytosol] + NADP [cytosol] + 2 H+ [extracellular space] <-> NAD [cytosol] + NADPH [cytosol] + 2 H+ [cytosol]
   Genes: SROS_RS30535

6. formate dehydrogenase (quinone-8: 2 protons), EC 1.2.2.1
   Formate [cytosol] + 3 H+ [cytosol] + Ubiquinone-8 [cytosol] -> CO2 [cytosol] + 2 H+ [extracellular space] + Ubiquinol-8 [cytosol]
   Genes: SROS_RS18100 and SROS_RS18090 and SROS_RS18095

7. Nitrate reductase (Ubiquinol-8), EC 1.7.99.4
   2 H+ [cytosol] + Nitrate [cytosol] + Ubiquinol-8 [cytosol] -> H2O [cytosol] + 2 H+ [extracellular space] + Nitrite [cytosol] + Ubiquinone-8 [cytosol]
   Genes: (SROS_RS28565 and SROS_RS20015) or (SROS_RS26220 and SROS_RS20635 and SROS_RS09275 and SROS_RS09270 and SROS_RS09285 and SROS_RS26215 and SROS_RS09280 and SROS_RS26210 and SROS_RS26205)

8. Nitrate reductase (Menaquinol-8)
   2 H+ [cytosol] + Nitrate [cytosol] + Menaquinol 8 [cytosol] <-> H2O [cytosol] + 2 H+ [extracellular space] + Nitrite [cytosol] + Menaquinone 8 [cytosol]
   Genes: (SROS_RS28560 and SROS_RS28555) or (SROS_RS28565 and SROS_RS20015) or (SROS_RS26220 and SROS_RS20635 and SROS_RS09275 and SROS_RS09270 and SROS_RS26210 and SROS_RS09280 and SROS_RS26215 and SROS_RS09285 and SROS_RS26205)

9. NADH dehydrogenase (menaquinone-8 & 0 protons), EC 1.6.5.3
   NADH + H+ + Menaquinone 8 -> NAD + Menaquinol 8  (cytosol)
   Genes: SROS_RS23625 and SROS_RS24770 and SROS_RS15060 and SROS_RS41435 and SROS_RS26070

10. cytochrome oxidase bd (menaquinol-8: 2 protons)
   0.5 O2 [cytosol] + 2 H+ [cytosol] + Menaquinol 8 [cytosol] -> H2O [cytosol] + 2 H+ [extracellular space] + Menaquinone 8 [cytosol]
   Genes: (SROS_RS12950 and SROS_RS40435 and SROS_RS24305) or (SROS_RS32180 and SROS_RS22345 and SROS_RS42460 and SROS_RS22065 and SROS_RS15900 and SROS_RS38140) or SROS_RS12955 or (SROS_RS22350 and SROS_RS42465 and SROS_RS22060 and SROS_RS15895 and SROS_RS32185 and SROS_RS38135) or SROS_RS40845

11. Hydrogenase (menaquinone8: 2 protons), EC 1.18.99.1
   2 H+ [cytosol] + H2 [cytosol] + Menaquinone 8 [cytosol] -> 2 H+ [extracellular space] + Menaquinol 8 [cytosol]
   Genes: SROS_RS18530 and SROS_RS18525

12. Hydrogenase (Demethylmenaquinone-8: 2 protons), EC 1.18.99.1
   2 H+ [cytosol] + H2 [cytosol] + 2-Demethylmenaquinone 8 [cytosol] -> 2 H+ [extracellular space] + 2-Demethylmenaquinol 8 [cytosol]
   Genes: SROS_RS18530 and SROS_RS18525

Genes: SROS_RS18530, SROS_RS18525, SROS_RS32180, SROS_RS22345, SROS_RS42460, SROS_RS22065, SROS_RS15900, SROS_RS38140, SROS_RS40875, SROS_RS40835, SROS_RS40880, SROS_RS40840, SROS_RS23625, SROS_RS24770, SROS_RS15060, SROS_RS41435, SROS_RS26070, SROS_RS00885, SROS_RS30535, SROS_RS18100, SROS_RS18090, SROS_RS18095, SROS_RS28560, SROS_RS28555, SROS_RS28565, SROS_RS20015, SROS_RS26220, SROS_RS20635, SROS_RS09275, SROS_RS09270, SROS_RS26210, SROS_RS09280, SROS_RS26215, SROS_RS09285, SROS_RS26205, SROS_RS12950, SROS_RS40435, SROS_RS24305, SROS_RS12955, SROS_RS22350, SROS_RS42465, SROS_RS22060, SROS_RS15895, SROS_RS32185, SROS_RS38135, SROS_RS40845